AGORA2 Escherichia coli KTE82: Valine, leucine, and isoleucine metabolism
Organism: Escherichia coli KTE82
33 reactions and 38 genes.

1. acyl-CoA dehydrogenase (Isobutiryl-CoA), EC 1.3.8.1
   2 isobutyryl-CoA(4-) + O2 -> 2 2-Methylprop-2-enoyl-CoA + 2 H2O  (cytosol)
   Genes: WGM_RS23345

2. (2S)-alpha-Leucine 2,3-aminomutase
   L-leucine <-> (3R)-beta-Leucine  (cytosol)
   Genes: WGM_RS11445

3. dihydroxy-acid dehydratase (2,3-dihydroxy-3-methylbutanoate), EC 4.2.1.9
   (R)-2,3-Dihydroxy-3-methylbutanoate -> 3-methyl-2-oxobutanoate + H2O  (cytosol)
   Genes: 1169363.3.4341.peg

4. 3-methyl-2-oxobutanoate synthase, EC 2.3.3.13, 4.1.3.12
   3-Carboxy-3-hydroxy-4-methylpentanoate + CoA + H+ <-> 3-methyl-2-oxobutanoate + Acetyl-CoA + H2O  (cytosol)
   Genes: 1169363.3.134.peg

5. Valine Transaminase, EC 2.6.1.42, 2.6.1.6
   2-Oxoglutarate + L-valine <-> 3-methyl-2-oxobutanoate + L-glutamate  (cytosol)
   Genes: 1169363.3.4340_18.peg

6. Valine-pyruvate aminotransferase, reversible, EC 2.6.1.66
   Pyruvate + L-valine <-> 3-methyl-2-oxobutanoate + L-alanine  (cytosol)
   Genes: 1169363.3.4146.peg

7. Isoleucine Transaminase, EC 2.6.1.42
   2-Oxoglutarate + L-isoleucine <-> 3-methyl-2-oxopentanoate + L-glutamate  (cytosol)
   Genes: 1169363.3.4340_18.peg

8. 2-oxoisovalerate dehydrogenase (acylating; 3-methyl-2-oxopentanoate), EC 1.2.1.25
   3-methyl-2-oxopentanoate + CoA + NAD+ -> 2-methylbutanoyl-CoA(4-) + CO2 + NADH  (cytosol)

9. (S)-2-methylbutanoyl-CoA:oxygen 2,3-oxidoreductase, EC 1.3.8.1
   2 2-methylbutanoyl-CoA(4-) + O2 -> 2 2-methylcrotonoyl-CoA(4-) + 2 H2O  (cytosol)
   Genes: WGM_RS23345

10. Leucine Transaminase, EC 2.6.1.42, 2.6.1.6, 2.6.1.67
   2-Oxoglutarate + L-leucine <-> 4-methyl-2-oxopentanoate + L-glutamate  (cytosol)
   Genes: 1169363.3.4340_18.peg

11. 2-oxoisovalerate dehydrogenase (acylating; 4-methyl-2-oxopentaoate), EC 1.2.1.25
   4-methyl-2-oxopentanoate + CoA + NAD+ <-> CO2 + Isovaleryl-CoA + NADH  (cytosol)

12. 3 hydroxyisobutyrate dehydrogenase, EC 1.1.1.31
   3-hydroxy-2-methylpropanoate + NAD+ -> 2-methyl-3-oxopropanoate + H+ + NADH  (cytosol)
   Genes: WGM_RS03690 or WGM_RS11085

13. (2R,3S)-3-methylmalate:NAD+ oxidoreductase
   D-erythro-3-Methylmalate + NAD+ -> 2-Oxobutanoate + CO2 + NADH  (cytosol)
   Genes: 1169363.3.133.peg

14. (S)-2-Aceto-2-hydroxybutanoate pyruvate-lyase (carboxylating), EC 2.2.1.6
   2-Oxobutanoate + Hydroxy ethyl Thiamin diphosphate <-> (S)-2-Aceto-2-hydroxybutanoate + Thiamine diphosphate  (cytosol)
   Genes: 1169363.3.139_6.peg or 1169363.3.140_7.peg or 1169363.3.4250_7.peg or 1169363.3.4251_6.peg or 1169363.3.4338_6.peg or 1169363.3.4339_7.peg

15. (S)-2-Aceto-2-hydroxybutanoate isomerase, EC 1.1.1.86, 5.4.99.3
   (S)-2-Aceto-2-hydroxybutanoate <-> (R)-3-Hydroxy-3-methyl-2-oxopentanoate  (cytosol)
   Genes: (WGM_RS04030 or WP_000024951.1) or (WP_000024951.1 or WGM_RS04030)

16. (R)-2,3-Dihydroxy-3-methylpentanoate:NADP+ oxidoreductase, EC 1.1.1.86
   (R)-2,3-Dihydroxy-3-methylpentanoate + NADP+ <-> (R)-3-Hydroxy-3-methyl-2-oxopentanoate + H+ + NADPH  (cytosol)
   Genes: (WP_000024951.1 or WGM_RS04030) or (WGM_RS04030 or WP_000024951.1)

17. ketol-acid reductoisomerase (2-Acetolactate), EC 1.1.1.86
   (S)-2-Aceto-2-hydroxybutanoate + H+ + NADPH <-> (R)-2,3-Dihydroxy-3-methylpentanoate + NADP+  (cytosol)
   Genes: 1169363.3.4344.peg

18. Dihydroxy-acid dehydratase (2,3-dihydroxy-3-methylpentanoate), EC 4.2.1.9
   (R)-2,3-Dihydroxy-3-methylpentanoate -> 3-methyl-2-oxopentanoate + H2O  (cytosol)
   Genes: 1169363.3.4341.peg

19. pyruvatethiamin diphosphate acetaldehydetransferase, EC 2.2.1.6
   H+ + Pyruvate + Thiamine diphosphate -> CO2 + Hydroxy ethyl Thiamin diphosphate  (cytosol)
   Genes: ((WGM_RS04500 or WGM_RS04055 or WGM_RS24115 or WP_001252744.1) and (WGM_RS24120 or WGM_RS04060 or WGM_RS04495)) or (WP_000003820.1 or WGM_RS23950) or WP_000168467.1

20. 2-Acetolactate pyruvate-lyase (carboxylating), EC 2.2.1.6
   (S)-2-Acetolactate + Thiamine diphosphate <-> Hydroxy ethyl Thiamin diphosphate + Pyruvate  (cytosol)
   Genes: 1169363.3.139_6.peg or 1169363.3.140_7.peg or 1169363.3.4250_7.peg or 1169363.3.4251_6.peg or 1169363.3.4338_6.peg or 1169363.3.4339_7.peg

21. acetolactate synthase, EC 2.2.1.6
   H+ + 2 Pyruvate -> (S)-2-Acetolactate + CO2  (cytosol)
   Genes: WP_000168467.1

22. (S)-2-Acetolactate isomerase, EC 5.4.99.3, 1.1.1.86
   (S)-2-Acetolactate <-> 2-Oxo-3-hydroxyisovalerate  (cytosol)
   Genes: 1169363.3.4344.peg

23. ketol-acid reductoisomerase (2,3-dihydroxy-3-methylbutanoate), EC 1.1.1.86
   (R)-2,3-Dihydroxy-3-methylbutanoate + NADP+ <-> 2-Oxo-3-hydroxyisovalerate + H+ + NADPH  (cytosol)
   Genes: 1169363.3.4344.peg

24. ketol-acid reductoisomerase (2,3-dihydroxy-3-methylbutanoate), EC 1.1.1.86
   (R)-2,3-Dihydroxy-3-methylbutanoate + NADP+ <-> (S)-2-Acetolactate + H+ + NADPH  (cytosol)
   Genes: 1169363.3.4344.peg

25. Lipoamide synthase, EC 1.2.4.1
   S-Acetyldihydrolipoamide + Thiamine diphosphate -> Hydroxy ethyl Thiamin diphosphate + lipoamide  (cytosol)
   Genes: WGM_RS23950 or WP_000003820.1

26. 3-isopropylmalate dehydrogenase (EC 1.1.1.85)
   3-Carboxy-2-hydroxy-4-methylpentanoate + NAD+ <-> 3-Carboxy-4-methyl-2-oxopentanoate + H+ + NADH  (cytosol)
   Genes: 1169363.3.133.peg

27. 2-Oxo-4-methyl-3-carboxypentanoate decarboxylation, EC 1.1.1.85
   3-Carboxy-4-methyl-2-oxopentanoate + H+ -> 4-methyl-2-oxopentanoate + CO2  (cytosol)

28. 3-isopropylmalate dehydratase, EC 4.2.1.33
   3-Carboxy-2-hydroxy-4-methylpentanoate <-> 2-Isopropylmaleate + H2O  (cytosol)
   Genes: 1169363.3.131_16.peg or 1169363.3.132_15.peg

29. 2-isopropylmalate hydratase, EC 4.2.1.33
   2-Isopropylmaleate + H2O <-> 3-Carboxy-3-hydroxy-4-methylpentanoate  (cytosol)
   Genes: 1169363.3.131_16.peg or 1169363.3.132_15.peg

30. 2-Methylacetyl-CoA thiolase, EC 2.3.1.16
   2-methylacetoacetyl-CoA(4-) + CoA -> Acetyl-CoA + Propanoyl-CoA  (cytosol)
   Genes: WGM_RS03695 or WP_000531919.1 or WGM_RS11655 or WGM_RS11080 or WP_000438702.1

31. Methylmalonyl Coenzyme A Decarboxylase, EC 4.1.1.9
   H+ + (S)-methylmalonyl-CoA(5-) -> CO2 + Propanoyl-CoA  (cytosol)
   Genes: WGM_RS08330 or WP_000122074.1

32. (2R,3S)-2-methylmalyl-CoA hydro-lyase (2-methylfumaryl-CoA-forming)
   L-erythro-3-Methylmalyl-CoA <-> H2O + H+ + Mesaconyl-CoA  (cytosol)
   Genes: WGM_RS11085 or WGM_RS03690

33. methylmalonate-semialdehyde dehydrogenase (propanol), EC 1.2.1.27
   CoA + NAD+ + Propanal -> H+ + NADH + Propanoyl-CoA  (cytosol)
   Genes: WGM_RS12910